# De Novo Triacylglycerol Biosynthesis TG(18:1(9Z)/22:2(13Z,16Z)/24:0) (SMP0075357, PW076373)

Organism: Bos taurus
Category: Metabolite Pathway / Metabolic

## Description
A triglyceride (TG, triacylglycerol, TAG, or triacylglyceride) is an ester derived from glycerol and three fatty acids. Triglycerides are the main constituents of body fat in humans and other animals, as well as vegetable fat. They are also present in the blood to enable the bidirectional transference of adipose fat and blood glucose from the liver, and are a major component of human skin oils (Wikipedia). De novo biosynthesis of triglycerides is also known as the phosphatidic acid pathway, and it is mainly associated with the liver and adipose tissue. All membrane-localized enzymes are coloured dark green in the image. First, dihydroxyacetone phosphate (or glycerone phosphate) from glycolysis is used by the cytosolic enzyme glycerol-3-phosphate dehydrogenase [NAD(+)] to synthesize sn-glycerol 3-phosphate. Second, the mitochondrial outer membrane enzyme glycerol-3-phosphate acyltransferase esterifies an acyl-group to the sn-1 position of sn-glycerol 3-phosphate to form 1-acyl-sn-glycerol 3-phosphate (lysophosphatidic acid or LPA). The next three steps are localized to the endoplasmic reticulum membrane. The enzyme 1-acyl-sn-glycerol-3-phosphate acyltransferase converts LPA into phosphatidic acid (1,2-diacyl-sn-glycerol 3-phosphate) by esterifying an acyl-group to the sn-2 position of the glycerol backbone. Next, magnesium-dependent phosphatidate phosphatase catalyzes the conversion of phosphatidic acid into diacylglycerol. Last, the enzyme diacylglycerol O-acyltransferase synthesizes triacylglycerol from diacylglycerol and a fatty acyl-CoA.

## Proteins
Glycerol-3-phosphate dehydrogenase [NAD(+)], cytoplasmic (GPD1, Q5EA88); Dihydroxyacetone phosphate acyltransferase (GNPAT, A4IF87); Lipin 1 (LPIN1, E1BPE8); Diacylglycerol O-acyltransferase 1 (DGAT1, Q8MK44); 1-acyl-sn-glycerol-3-phosphate acyltransferase alpha (AGPAT1, Q95JH2)

## Metabolites
Coenzyme A; DG(18:1(9Z)/22:2(13Z,16Z)/0:0); Dihydroxyacetone phosphate; Docosadienoyl-CoA; Glycerol 3-phosphate; Hydrogen Ion; LPA(18:1(9Z)/0:0); NAD; NADH; Oleoyl-CoA; PA(18:1(9Z)/22:2(13Z,16Z)); Phosphate; TG(18:1(9Z)/22:2(13Z,16Z)/24:0); Tetracosanoyl-CoA; Water

## Reactions
1. NADH + Dihydroxyacetone phosphate + Hydrogen Ion => NAD + Glycerol 3-phosphate; catalysed by Glycerol-3-phosphate dehydrogenase [NAD(+)], cytoplasmic (GPD1)
2. Oleoyl-CoA + Glycerol 3-phosphate => Coenzyme A + LPA(18:1(9Z)/0:0); catalysed by Dihydroxyacetone phosphate acyltransferase (GNPAT)
3. Transport: LPA(18:1(9Z)/0:0) [Mitochondrial Outer Membrane] => LPA(18:1(9Z)/0:0) [Endoplasmic Reticulum Membrane]
4. LPA(18:1(9Z)/0:0) + Docosadienoyl-CoA => Coenzyme A + PA(18:1(9Z)/22:2(13Z,16Z)); catalysed by 1-acyl-sn-glycerol-3-phosphate acyltransferase alpha (AGPAT1)
5. Water + PA(18:1(9Z)/22:2(13Z,16Z)) => DG(18:1(9Z)/22:2(13Z,16Z)/0:0) + Phosphate; catalysed by Lipin 1 (LPIN1)
6. Tetracosanoyl-CoA + DG(18:1(9Z)/22:2(13Z,16Z)/0:0) => TG(18:1(9Z)/22:2(13Z,16Z)/24:0) + Coenzyme A; catalysed by Diacylglycerol O-acyltransferase 1 (DGAT1)

## Linked pathways
Glycolysis via Dihydroxyacetone phosphate

## References
PMID 8944226, PMID 16305752, PMID 11860120, PMID 19393038, PMID 11827942, PMID 12077321